SRR9206099.asm1 (Gibbons-Lab/2021_microbiome_course_data): Folate Metabolism
Organism: an organism or community that the file does not name
15 reactions and 15 genes.
The model file names no subsystems; reactions are grouped by the subsystem or pathway that their identifiers have in BiGG, VMH, KEGG or MetaCyc, so a group may be only a fragment of its pathway.

1. Alkaline phosphatase  Dihydroneopterin (AKP1), EC 3.1.3.1
   2-Amino-4-hydroxy-6-(erythro-1,2,3-trihydroxypropyl)dihydropteridine triphosphate + 3 H2O -> Dihydroneopterin + 2 H+ + 3 Phosphate  (cytosol)
   Genes: k141_129_5 or k141_14_5
   KEGG R04620; MetaNetX MNXR139295

2. Folate reductase (FOLR2), EC 1.5.1.3
   Folate + Nicotinamide adenine dinucleotide phosphate - reduced + H+ -> 7,8-Dihydrofolate + Nicotinamide adenine dinucleotide phosphate  (cytosol)
   Genes: k141_24_171
   Rhea 31103, 31104; KEGG R02236; MetaNetX MNXR97400

3. Formimidoyltransferase cyclodeaminase reversible (FTCD), EC 4.3.1.4
   5-Formiminotetrahydrofolate + 2 H+ -> 5,10-Methenyltetrahydrofolate + Ammonium  (cytosol)
   Genes: k141_27_142
   Rhea 22736, 22737; KEGG R02302; MetaNetX MNXR99667

4. Methenyltetrahydrofolate cyclohydrolase (MTHFC), EC 1.5.1.15, 3.5.4.9
   H2O + 5,10-Methenyltetrahydrofolate <-> 10-Formyltetrahydrofolate + H+  (cytosol)
   Genes: k141_124_118
   Rhea 23700, 23701; KEGG R01655; MetaNetX MNXR101748

5. Methenyltetrahydrofolate cyclohydrolase (MTHFC_1), EC 1.5.1.15, 3.5.4.9
   H2O + 5,10-Methenyltetrahydrofolate -> 10-Formyltetrahydrofolate + H+  (cytosol)
   Genes: k141_124_118
   Rhea 23700, 23701; KEGG R01655; MetaNetX MNXR101748

6. Methylenetetrahydrofolate dehydrogenase (NADP) (MTHFD), EC 1.5.1.5
   5,10-Methylenetetrahydrofolate + Nicotinamide adenine dinucleotide phosphate <-> 5,10-Methenyltetrahydrofolate + Nicotinamide adenine dinucleotide phosphate - reduced  (cytosol)
   Genes: k141_124_118
   Rhea 22812, 22813; KEGG R01220; MetaNetX MNXR101749

7. Tetrahydrofolate aminomethyltransferase (THFAT), EC 2.1.2.10
   H2O + 5,10-Methenyltetrahydrofolate -> 5-Formyltetrahydrofolate + H+  (cytosol)
   Genes: k141_27_96
   Rhea 34767, 34768; KEGG R02300; MetaNetX MNXR99614

8. Aminomethyltransferase (FOMETRi), EC 2.1.2.10
   5-Formyltetrahydrofolate + H+ -> H2O + 5,10-Methenyltetrahydrofolate  (cytosol)
   Genes: k141_24_38
   Rhea 34767, 34768; KEGG R02300; MetaNetX MNXR99614

9. 5-Formyltetrahydrofolate (GLUFT), EC 2.1.2.5
   5-Formyltetrahydrofolate + L-Glutamate -> N-Formyl-L-glutamate + 5,6,7,8-Tetrahydrofolate  (cytosol)
   Genes: k141_27_142
   Rhea 23240, 23241; KEGG R03189; MetaNetX MNXR100282

10. Formate-tetrahydrofolate ligase (FTHFLi), EC 6.3.4.3
   ATP + Formate + 5,6,7,8-Tetrahydrofolate -> 10-Formyltetrahydrofolate + ADP + Phosphate  (cytosol)
   Genes: k141_124_118
   Rhea 20221, 20222; KEGG R00943; MetaNetX MNXR99672

11. Glycine Cleavage System (GLYCL), EC 1.4.4.2, 1.8.1.4, 2.1.2.10
   Glycine + Nicotinamide adenine dinucleotide + 5,6,7,8-Tetrahydrofolate -> CO2 + 5,10-Methylenetetrahydrofolate + Nicotinamide adenine dinucleotide - reduced + Ammonium  (cytosol)
   Genes: k141_112_59 or (k141_24_38 and k141_58_6 and k141_85_18) or (k141_112_59 and k141_24_38 and k141_58_6 and k141_85_18)
   Rhea 27758, 27759; KEGG R01221; MetaNetX MNXR100330

12. Methylenetetrahydrofolate dehydrogenase  NAD (MTHFD2i), EC 1.5.1.15
   5,10-Methylenetetrahydrofolate + Nicotinamide adenine dinucleotide -> 5,10-Methenyltetrahydrofolate + Nicotinamide adenine dinucleotide - reduced  (cytosol)
   Genes: k141_124_118
   Rhea 22892, 22893; KEGG R01218; MetaNetX MNXR101750

13. 5 10 methylenetetrahydrofolatereductase  NADPH (MTHFR3), EC 1.5.1.20
   2 H+ + 5,10-Methylenetetrahydrofolate + Nicotinamide adenine dinucleotide phosphate - reduced -> 5-Methyltetrahydrofolate + Nicotinamide adenine dinucleotide phosphate  (cytosol)
   Genes: k141_19_11 or k141_19_12
   Rhea 19817, 19818; KEGG R01224; MetaNetX MNXR101752

14. 2-amino-4-hydroxy-6-hydroxymethyldihydropteridine diphosphokinase (HPPK)
   2 Amino 4 hydroxy 6 hydroxymethyl 7 8 dihydropteridine + ATP -> 2 Amino 4 hydroxy 6 hydroxymethyl 7 8 dihydropteridine diphosphate + AMP + H+  (cytosol)
   Genes: k141_137_6 or k141_96_70
   MetaNetX MNXR138523

15. Dihydropteroate synthase (FOLD3), EC 2.5.1.15
   2 Amino 4 hydroxy 6 hydroxymethyl 7 8 dihydropteridine diphosphate + 4-Aminobenzoate -> Dihydropteroate + Diphosphate  (cytosol)
   Genes: k141_103_29
   MetaNetX MNXR143108

Genes: k141_129_5, k141_14_5, k141_103_29, k141_24_171, k141_24_38, k141_27_142, k141_124_118, k141_112_59, k141_58_6, k141_85_18, k141_137_6, k141_96_70, k141_19_11, k141_19_12, k141_27_96